One subsystem of Path2Models BMID000000140365, a genome-scale metabolic model of Bacillus halodurans (strain ATCC BAA-125 / DSM 18197 / FERM 7344 / JCM 9153 / C-125): 3 reactions and 3 genes.
The model assigns no subsystems; reactions are grouped by the KEGG pathway of their KEGG reaction, so a group may be only a fragment of its pathway. Arrows are two-way because the pipeline did not curate directions.

1. Digalactosylceramide galactohydrolase, EC 3.2.1.22
   H2O + lactosyl-N-acylsphingosine <-> D-galactosyl-N-acylsphingosine + D-galactopyranose  (intracellular)
   Genes: BH2223 or BH2228

2. R06099, EC 3.2.1.23
   H2O + lactosyl-N-acylsphingosine <-> beta-D-glucosyl-(1<->1)-ceramide + D-galactopyranose  (intracellular)
   Genes: BH2723

3. UDP-galactose:beta-D-glucosyl-(1<->1)-ceramide beta-1,4-galactosyltransferase, EC 2.4.1.274, 2.4.1.275
   H(+) + UDP + lactosyl-N-acylsphingosine <-> beta-D-glucosyl-(1<->1)-ceramide + UDP-alpha-D-galactose  (intracellular)
   Genes: BH2723

Genes: BH2223, BH2228, BH2723

Subsystem: Sphingolipid metabolism